Pathway: 2-Oxocarboxylic acid metabolism - Salmonella enterica subsp. enterica serovar Cubana
KEGG pathway seec01210
Organism: Salmonella enterica subsp. enterica serovar Cubana (Prokaryotes > Bacteria > Enterobacteria > Salmonella)
Genes are placed on KEGG's reference pathway by orthology. The organism may not use every step.
Class: Pathway map

[Valine/isoleucine biosynthesis, pyruvate => valine / 2-oxobutanoate => isoleucine (module M00019, complete in this genome)]
Step 1: Pyruvate => (S)-2-Acetolactate. (S)-2-Acetolactate + CO2 <=> 2 Pyruvate (R00226, EC 2.2.1.6). Catalysed by acetolactate synthase I/II/III large subunit: CFSAN002050_01855, CFSAN002050_02380, CFSAN002050_07025; acetolactate synthase I/III small subunit: CFSAN002050_01850, ilvH (CFSAN002050_07030); acetolactate synthase II small subunit: ilvM (CFSAN002050_02385).
Step 2: (S)-2-Acetolactate <=> 3-Hydroxy-3-methyl-2-oxobutanoic acid (R05071, EC 1.1.1.86). Catalysed by ketol-acid reductoisomerase: CFSAN002050_02420.
Step 3: 3-Hydroxy-3-methyl-2-oxobutanoic acid => (R)-2,3-Dihydroxy-3-methylbutanoate. (R)-2,3-Dihydroxy-3-methylbutanoate + NADP+ <=> 3-Hydroxy-3-methyl-2-oxobutanoic acid + NADPH + H+ (R04440, EC 1.1.1.86). Catalysed by ketol-acid reductoisomerase: CFSAN002050_02420.
* Alternative to steps 2-3: (S)-2-Acetolactate => (R)-2,3-Dihydroxy-3-methylbutanoate. (R)-2,3-Dihydroxy-3-methylbutanoate + NADP+ <=> (S)-2-Acetolactate + NADPH + H+ (R04439, EC 1.1.1.86). Catalysed by ketol-acid reductoisomerase: CFSAN002050_02420.
Step 4: (R)-2,3-Dihydroxy-3-methylbutanoate => 3-Methyl-2-oxobutanoic acid. (R)-2,3-Dihydroxy-3-methylbutanoate <=> 3-Methyl-2-oxobutanoic acid + H2O (R04441, EC 4.2.1.9). Catalysed by dihydroxy-acid dehydratase: CFSAN002050_02395, CFSAN002050_24610.
Step 5: 3-Methyl-2-oxobutanoic acid <=> L-Valine. L-Valine + 2-Oxoglutarate <=> 3-Methyl-2-oxobutanoic acid + L-Glutamate (R01214, EC 2.6.1.42). Catalysed by branched-chain amino acid aminotransferase: CFSAN002050_02390.
Step 6: New starting compound: 2-Oxobutanoate => (S)-2-Aceto-2-hydroxybutanoate. Pyruvate + 2-Oxobutanoate <=> (S)-2-Aceto-2-hydroxybutanoate + CO2 (R08648, EC 2.2.1.6). Catalysed by acetolactate synthase I/II/III large subunit: CFSAN002050_01855, CFSAN002050_02380, CFSAN002050_07025; acetolactate synthase I/III small subunit: CFSAN002050_01850, ilvH; acetolactate synthase II small subunit: ilvM.
Step 7: (S)-2-Aceto-2-hydroxybutanoate <=> (R)-3-Hydroxy-3-methyl-2-oxopentanoate (R05069, EC 1.1.1.86). Catalysed by ketol-acid reductoisomerase: CFSAN002050_02420.
Step 8: (R)-3-Hydroxy-3-methyl-2-oxopentanoate => (R)-2,3-Dihydroxy-3-methylpentanoate. (R)-2,3-Dihydroxy-3-methylpentanoate + NADP+ <=> (R)-3-Hydroxy-3-methyl-2-oxopentanoate + NADPH + H+ (R05068, EC 1.1.1.86). Catalysed by ketol-acid reductoisomerase: CFSAN002050_02420.
Step 9: (R)-2,3-Dihydroxy-3-methylpentanoate => (S)-3-Methyl-2-oxopentanoic acid. (R)-2,3-Dihydroxy-3-methylpentanoate <=> (S)-3-Methyl-2-oxopentanoic acid + H2O (R05070, EC 4.2.1.9). Catalysed by dihydroxy-acid dehydratase: CFSAN002050_02395, CFSAN002050_24610.
Step 10: (S)-3-Methyl-2-oxopentanoic acid <=> L-Isoleucine. L-Isoleucine + 2-Oxoglutarate <=> (S)-3-Methyl-2-oxopentanoic acid + L-Glutamate (R02199, EC 2.6.1.42). Catalysed by branched-chain amino acid aminotransferase: CFSAN002050_02390.

[Citrate cycle, first carbon oxidation, oxaloacetate => 2-oxoglutarate (module M00010, complete in this genome)]
Step 1: Oxaloacetate + Acetyl-CoA => Citrate. Citrate + CoA <=> Acetyl-CoA + H2O + Oxaloacetate (R00351, EC 2.3.3.1, 2.3.3.5). Catalysed by citrate synthase: gltA (CFSAN002050_10205); 2-methylcitrate synthase: CFSAN002050_08435.
Step 2: Citrate => Isocitrate. Citrate <=> cis-Aconitate + H2O (R01325, EC 4.2.1.3). Catalysed by aconitate hydratase: CFSAN002050_15020; aconitate hydratase 2 / 2-methylisocitrate dehydratase: CFSAN002050_07250. Then: Isocitrate <=> cis-Aconitate + H2O (R01900, EC 4.2.1.3). Catalysed by aconitate hydratase: CFSAN002050_15020; aconitate hydratase 2 / 2-methylisocitrate dehydratase: CFSAN002050_07250. Alternatively: Citrate <=> Isocitrate (R01324, EC 4.2.1.3). Catalysed by aconitate hydratase: CFSAN002050_15020; aconitate hydratase 2 / 2-methylisocitrate dehydratase: CFSAN002050_07250.
Step 3: Isocitrate => 2-Oxoglutarate. Isocitrate + NADP+ <=> Oxalosuccinate + NADPH + H+ (R01899, EC 1.1.1.42). Catalysed by isocitrate dehydrogenase: CFSAN002050_12580. Then: Oxalosuccinate <=> 2-Oxoglutarate + CO2 (R00268, EC 1.1.1.42). Catalysed by isocitrate dehydrogenase: CFSAN002050_12580. Alternatively: Isocitrate + NADP+ <=> 2-Oxoglutarate + CO2 + NADPH + H+ (R00267, EC 1.1.1.42). Catalysed by isocitrate dehydrogenase: CFSAN002050_12580.

[Ornithine biosynthesis, glutamate => ornithine (module M00028, complete in this genome)]
Step 1: L-Glutamate => N-Acetyl-L-glutamate. Acetyl-CoA + L-Glutamate <=> CoA + N-Acetyl-L-glutamate (R00259, EC 2.3.1.1). Catalysed by amino-acid N-acetyltransferase: CFSAN002050_21315.
Step 2: N-Acetyl-L-glutamate => N-Acetyl-L-glutamate 5-phosphate. ATP + N-Acetyl-L-glutamate <=> ADP + N-Acetyl-L-glutamate 5-phosphate (R02649, EC 2.7.2.8). Catalysed by acetylglutamate kinase: CFSAN002050_03450.
Step 3: N-Acetyl-L-glutamate 5-phosphate => N-Acetyl-L-glutamate 5-semialdehyde. N-Acetyl-L-glutamate 5-semialdehyde + Orthophosphate + NADP+ <=> N-Acetyl-L-glutamate 5-phosphate + NADPH + H+ (R03443, EC 1.2.1.38). Catalysed by N-acetyl-gamma-glutamyl-phosphate reductase: CFSAN002050_03445.
Step 4: N-Acetyl-L-glutamate 5-semialdehyde => N-Acetylornithine. N-Acetylornithine + 2-Oxoglutarate <=> N-Acetyl-L-glutamate 5-semialdehyde + L-Glutamate (R02283, EC 2.6.1.11). Catalysed by acetylornithine/N-succinyldiaminopimelate aminotransferase: argD (CFSAN002050_24305).
Step 5: N-Acetylornithine => L-Ornithine. N-Acetylornithine + H2O <=> Acetate + L-Ornithine (R00669, EC 3.5.1.16). Catalysed by acetylornithine deacetylase: CFSAN002050_03440.

[Leucine biosynthesis, 2-oxoisovalerate => 2-oxoisocaproate (module M00432, complete in this genome)]
Step 1: 3-Methyl-2-oxobutanoic acid + Acetyl-CoA => alpha-Isopropylmalate. alpha-Isopropylmalate + CoA <=> Acetyl-CoA + 3-Methyl-2-oxobutanoic acid + H2O (R01213, EC 2.3.3.13). Catalysed by 2-isopropylmalate synthase: CFSAN002050_07015.
Step 2: alpha-Isopropylmalate => (2R,3S)-3-Isopropylmalate. alpha-Isopropylmalate <=> 2-Isopropylmaleate + H2O (R03968, EC 4.2.1.33). Catalysed by 3-isopropylmalate/(R)-2-methylmalate dehydratase large subunit: CFSAN002050_07005, CFSAN002050_08240; 3-isopropylmalate/(R)-2-methylmalate dehydratase small subunit: leuD (CFSAN002050_07000), leuD (CFSAN002050_08245). Then: (2R,3S)-3-Isopropylmalate <=> 2-Isopropylmaleate + H2O (R04001, EC 4.2.1.33). Catalysed by 3-isopropylmalate/(R)-2-methylmalate dehydratase large subunit: CFSAN002050_07005, CFSAN002050_08240; 3-isopropylmalate/(R)-2-methylmalate dehydratase small subunit: leuD.
Step 3: (2R,3S)-3-Isopropylmalate => 4-Methyl-2-oxopentanoate. (2R,3S)-3-Isopropylmalate + NAD+ <=> (2S)-2-Isopropyl-3-oxosuccinate + NADH + H+ (R04426, EC 1.1.1.85). Catalysed by 3-isopropylmalate dehydrogenase: CFSAN002050_07010. Then: 4-Methyl-2-oxopentanoate + CO2 <=> (2S)-2-Isopropyl-3-oxosuccinate (R01652). Non-enzymatic.

[Pyruvate oxidation, pyruvate => acetyl-CoA (module M00307, complete in this genome)]
Step 1: Pyruvate + Thiamin diphosphate => 2-(alpha-Hydroxyethyl)thiamine diphosphate. Pyruvate + Thiamin diphosphate <=> 2-(alpha-Hydroxyethyl)thiamine diphosphate + CO2 (R00014, EC 1.2.4.1, 2.2.1.6). Catalysed by pyruvate dehydrogenase E1 component: aceE (CFSAN002050_07215); acetolactate synthase I/II/III large subunit: CFSAN002050_01855, CFSAN002050_02380, CFSAN002050_07025; acetolactate synthase I/III small subunit: CFSAN002050_01850, ilvH; acetolactate synthase II small subunit: ilvM.
Step 2: 2-(alpha-Hydroxyethyl)thiamine diphosphate + Enzyme N6-(lipoyl)lysine <=> [Dihydrolipoyllysine-residue acetyltransferase] S-acetyldihydrolipoyllysine + Thiamin diphosphate (R03270, EC 1.2.4.1). Catalysed by pyruvate dehydrogenase E1 component: aceE.
Step 3: [Dihydrolipoyllysine-residue acetyltransferase] S-acetyldihydrolipoyllysine => Acetyl-CoA + Enzyme N6-(dihydrolipoyl)lysine. Acetyl-CoA + Enzyme N6-(dihydrolipoyl)lysine <=> CoA + [Dihydrolipoyllysine-residue acetyltransferase] S-acetyldihydrolipoyllysine (R02569, EC 2.3.1.12). Catalysed by pyruvate dehydrogenase E2 component (dihydrolipoyllysine-residue acetyltransferase): aceF (CFSAN002050_07220).
* Alternative to steps 1-3: Pyruvate => Acetyl-CoA. Pyruvate + CoA + NAD+ <=> Acetyl-CoA + CO2 + NADH + H+ (R00209, EC 1.2.1.104). Catalysed by pyruvate dehydrogenase E1 component: aceE; dihydrolipoyl dehydrogenase: CFSAN002050_07225; pyruvate dehydrogenase E2 component (dihydrolipoyllysine-residue acetyltransferase): aceF. Alternatively: 2 Reduced ferredoxin + Acetyl-CoA + CO2 + 2 H+ <=> 2 Oxidized ferredoxin + Pyruvate + CoA (R01196, EC 1.2.7.1). Catalysed by pyruvate-ferredoxin/flavodoxin oxidoreductase: CFSAN002050_14675. Alternatively: Pyruvate + CoA + Oxidized flavodoxin <=> Acetyl-CoA + CO2 + Reduced flavodoxin (R10866, EC 1.2.8.1). Catalysed by pyruvate-ferredoxin/flavodoxin oxidoreductase: CFSAN002050_14675.
Step 4: Enzyme N6-(dihydrolipoyl)lysine => Enzyme N6-(lipoyl)lysine. Enzyme N6-(dihydrolipoyl)lysine + NAD+ <=> Enzyme N6-(lipoyl)lysine + NADH + H+ (R07618, EC 1.8.1.4). Catalysed by dihydrolipoyl dehydrogenase: CFSAN002050_07225.

[Isoleucine biosynthesis, pyruvate => 2-oxobutanoate (module M00535, partly present)]
Step 1: Pyruvate => (R)-2-Methylmalate. Reaction R07399. No gene is listed for this step.
Step 2: (R)-2-Methylmalate => 2-Methylmaleate. (R)-2-Methylmalate <=> 2-Methylmaleate + H2O (R03896, EC 4.2.1.35). Catalysed by 3-isopropylmalate/(R)-2-methylmalate dehydratase large subunit: CFSAN002050_07005, CFSAN002050_08240; 3-isopropylmalate/(R)-2-methylmalate dehydratase small subunit: leuD.
Step 3: 2-Methylmaleate => D-erythro-3-Methylmalate. 2-Methylmaleate + H2O <=> D-erythro-3-Methylmalate (R03898, EC 4.2.1.35). Catalysed by 3-isopropylmalate/(R)-2-methylmalate dehydratase large subunit: CFSAN002050_07005, CFSAN002050_08240; 3-isopropylmalate/(R)-2-methylmalate dehydratase small subunit: leuD.
Step 4: D-erythro-3-Methylmalate => 2-Oxobutanoate. 2-Oxobutanoate + CO2 + NADH + H+ <=> D-erythro-3-Methylmalate + NAD+ (R00994, EC 1.1.1.85). Catalysed by 3-isopropylmalate dehydrogenase: CFSAN002050_07010.

[Further reactions]
* L-Aspartate => 4-Phospho-L-aspartate. ATP + L-Aspartate <=> ADP + 4-Phospho-L-aspartate (R00480, EC 2.7.2.4). Catalysed by aspartate kinase: CFSAN002050_03930.
* 4-Phospho-L-aspartate => L-Aspartate 4-semialdehyde. L-Aspartate 4-semialdehyde + Orthophosphate + NADP+ <=> 4-Phospho-L-aspartate + NADPH + H+ (R02291, EC 1.2.1.11). Catalysed by aspartate-semialdehyde dehydrogenase: CFSAN002050_24650.
* 2-Oxoglutarate <=> L-Glutamate. L-Alanine + 2-Oxoglutarate <=> Pyruvate + L-Glutamate (R00258, EC 2.6.1.2). Catalysed by alanine-synthesizing transaminase: CFSAN002050_18580.
* Links 2-Oxoglutarate + L-Phenylalanine and L-Glutamate + Phenylpyruvate. L-Phenylalanine + 2-Oxoglutarate <=> Phenylpyruvate + L-Glutamate (R00694, EC 2.6.1.1). Catalysed by aspartate aminotransferase: CFSAN002050_11335.
* Links 2-Oxoglutarate + L-Tyrosine and L-Glutamate + 3-(4-Hydroxyphenyl)pyruvate. L-Tyrosine + 2-Oxoglutarate <=> 3-(4-Hydroxyphenyl)pyruvate + L-Glutamate (R00734, EC 2.6.1.1). Catalysed by aspartate aminotransferase: CFSAN002050_11335.
* 2-Oxoglutarate => Succinyl-CoA. 2-Oxoglutarate + CoA + NAD+ <=> Succinyl-CoA + CO2 + NADH + H+ (R08549, EC 1.2.1.105). Catalysed by 2-oxoglutarate dehydrogenase E1 component: CFSAN002050_10230; dihydrolipoyl dehydrogenase: CFSAN002050_07225; 2-oxoglutarate dehydrogenase E2 component (dihydrolipoamide succinyltransferase): CFSAN002050_10235.
* 2-Oxoadipate => Glutaryl-CoA. 2-Oxoadipate + CoA + NAD+ <=> Glutaryl-CoA + CO2 + NADH + H+ (R01933, EC 1.2.1.-). Catalysed by dihydrolipoyl dehydrogenase: CFSAN002050_07225; 2-oxoglutarate dehydrogenase E2 component (dihydrolipoamide succinyltransferase): CFSAN002050_10235.
* 3-Methyl-2-oxobutanoic acid => 2-Methylpropanoyl-CoA. 3-Methyl-2-oxobutanoic acid + CoA + NAD+ <=> 2-Methylpropanoyl-CoA + CO2 + NADH + H+ (R01210, EC 1.2.1.25). Catalysed by dihydrolipoyl dehydrogenase: CFSAN002050_07225.
* 2-Oxobutanoate <=> (S)-2-Aminobutanoate. (S)-2-Aminobutanoate + 2-Oxoglutarate <=> 2-Oxobutanoate + L-Glutamate (R10991, EC 2.6.1.42). Catalysed by branched-chain amino acid aminotransferase: CFSAN002050_02390.
* (S)-3-Methyl-2-oxopentanoic acid => (S)-2-Methylbutanoyl-CoA. (S)-3-Methyl-2-oxopentanoic acid + CoA + NAD+ <=> (S)-2-Methylbutanoyl-CoA + CO2 + NADH + H+ (R03171, EC 1.2.1.25). Catalysed by dihydrolipoyl dehydrogenase: CFSAN002050_07225.
* Oxaloacetate <=> L-Aspartate. L-Aspartate + 2-Oxoglutarate <=> Oxaloacetate + L-Glutamate (R00355, EC 2.6.1.1). Catalysed by aspartate aminotransferase: CFSAN002050_11335.
* alpha-Isopropylmalate => (2R,3S)-3-Isopropylmalate. (2R,3S)-3-Isopropylmalate <=> alpha-Isopropylmalate (R10170, EC 4.2.1.33). Catalysed by 3-isopropylmalate/(R)-2-methylmalate dehydratase large subunit: CFSAN002050_07005, CFSAN002050_08240; 3-isopropylmalate/(R)-2-methylmalate dehydratase small subunit: leuD.
* (2R,3S)-3-Isopropylmalate => 4-Methyl-2-oxopentanoate. (2R,3S)-3-Isopropylmalate + NAD+ <=> 4-Methyl-2-oxopentanoate + CO2 + NADH + H+ (R10052, EC 1.1.1.85). Catalysed by 3-isopropylmalate dehydrogenase: CFSAN002050_07010.
* 4-Methyl-2-oxopentanoate <=> L-Leucine. L-Leucine + 2-Oxoglutarate <=> 4-Methyl-2-oxopentanoate + L-Glutamate (R01090, EC 2.6.1.42). Catalysed by branched-chain amino acid aminotransferase: CFSAN002050_02390.
* 4-Methyl-2-oxopentanoate => 3-Methylbutanoyl-CoA. 4-Methyl-2-oxopentanoate + CoA + NAD+ <=> 3-Methylbutanoyl-CoA + CO2 + NADH + H+ (R01651, EC 1.2.1.25). Catalysed by dihydrolipoyl dehydrogenase: CFSAN002050_07225.
* 2-(2'-Methylthio)ethylmalic acid <=> 3-(2'-Methylthio)ethylmalic acid (R08620, EC 4.2.1.170). Catalysed by 3-isopropylmalate/(R)-2-methylmalate dehydratase large subunit: CFSAN002050_07005, CFSAN002050_08240.
* Links 2-Oxo-5-methylthiopentanoic acid and Homomethionine. 2-Oxo-5-methylthiopentanoic acid + L-Amino acid <=> Homomethionine + 2-Oxo acid (R08622, EC 2.6.1.-). Catalysed by branched-chain amino acid aminotransferase: CFSAN002050_02390.
* 2-(3'-Methylthio)propylmalic acid <=> 3-(3'-Methylthio)propylmalic acid (R08624, EC 4.2.1.170). Catalysed by 3-isopropylmalate/(R)-2-methylmalate dehydratase large subunit: CFSAN002050_07005, CFSAN002050_08240.
* Links 2-Oxo-6-methylthiohexanoic acid and Dihomomethionine. 2-Oxo-6-methylthiohexanoic acid + L-Amino acid <=> Dihomomethionine + 2-Oxo acid (R08626, EC 2.6.1.-). Catalysed by branched-chain amino acid aminotransferase: CFSAN002050_02390.
* 2-(4'-Methylthio)butylmalic acid <=> 3-(4'-Methylthio)butylmalic acid (R08628, EC 4.2.1.170). Catalysed by 3-isopropylmalate/(R)-2-methylmalate dehydratase large subunit: CFSAN002050_07005, CFSAN002050_08240.
* 2-(5'-Methylthio)pentylmalic acid <=> 3-(5'-Methylthio)pentylmalic acid (R08634, EC 4.2.1.170). Catalysed by 3-isopropylmalate/(R)-2-methylmalate dehydratase large subunit: CFSAN002050_07005, CFSAN002050_08240.
* 2-(6'-Methylthio)hexylmalic acid <=> 3-(6'-Methylthio)hexylmalic acid (R08641, EC 4.2.1.170). Catalysed by 3-isopropylmalate/(R)-2-methylmalate dehydratase large subunit: CFSAN002050_07005, CFSAN002050_08240.
* 2-(7'-Methylthio)heptylmalic acid <=> 3-(7'-Methylthio)heptylmalic acid (R08645, EC 4.2.1.170). Catalysed by 3-isopropylmalate/(R)-2-methylmalate dehydratase large subunit: CFSAN002050_07005, CFSAN002050_08240.

[Modules complete in this genome]
* Valine/isoleucine biosynthesis, pyruvate => valine / 2-oxobutanoate => isoleucine (M00019)
* Ornithine biosynthesis, glutamate => ornithine (M00028)
* Citrate cycle, first carbon oxidation, oxaloacetate => 2-oxoglutarate (M00010)
* Citrate cycle, second carbon oxidation, 2-oxoglutarate => oxaloacetate (M00011)
* Leucine biosynthesis, 2-oxoisovalerate => 2-oxoisocaproate (M00432)
* Pyruvate oxidation, pyruvate => acetyl-CoA (M00307)
